One subsystem of EMBL GEMs Nitrosospira multiformis Nl1, a genome-scale metabolic model of Nitrosospira multiformis Nl1: 7 reactions and 6 genes.
The model file names no subsystems; reactions are grouped by the subsystem or pathway that their identifiers have in BiGG, VMH, KEGG or MetaCyc, so a group may be only a fragment of its pathway.

reaction | equation | compartment | EC | gene rule | PMID
Acetate kinase | Acetate + ATP <=> Acetyl phosphate + ADP | cytosol | 2.7.2.15 | WP_074631319.1 or WP_074633941.1 | -
Phosphotransacetylase | Acetyl-CoA + Phosphate <=> Acetyl phosphate + CoA | cytosol | 2.3.1.8 | - | -
Acetyl-CoA synthetase | Acetate + ATP + CoA => Acetyl-CoA + AMP + Diphosphate | cytosol | 6.2.1.1 | WP_074631763.1 | -
Aldose reductase (acetol) | Acetol + H+ + NADPH => (S)-Propane-1,2-diol + NADP+ | cytosol | - | - | -
D-lactate dehydrogenase | D-Lactate + NAD+ <=> H+ + NADH + Pyruvate | cytosol | 1.1.1.28 | WP_074632155.1 | -
Alcohol dehydrogenase  reverse rxn  acetaldehyde   ethanol | Acetaldehyde + H+ + NADH => Ethanol + NAD+ | cytosol | 1.1.1.71 | WP_074633351.1 | -
Alcohol dehydrogenase (ethanol) | Ethanol + NAD+ <=> Acetaldehyde + H+ + NADH | cytosol | 1.1.1.71 | WP_074633351.1 or WP_074633992.1 | -

Genes: WP_074631319.1, WP_074633941.1, WP_074631763.1, WP_074633351.1, WP_074633992.1, WP_074632155.1

Subsystem: Pyruvate metabolism